flavin biosynthesis III (fungi) in Enterobacter hormaechei
Subsystem of Enterobacter-Hormaechei (paromita98/RECONSTRUCTION-OF-GENOME-SCALE-METABOLIC-MODEL), a genome-scale metabolic model of Enterobacter hormaechei. It holds 11 reactions and 5 genes.

1. GTP 7,8-8,9-dihydrolase (diphosphate-forming) (rxn00300_c0), EC 3.5.4.25
   3 H2O + GTP -> PPi + 3 H+ + Formate + 2,5-Diamino-6-(5'-phosphoribosylamino)-4-pyrimidineone  (cytosol)
   Genes: NZ_CP035385_1_2608931_2609509

2. 2,5-Diamino-6-hydroxy-4-(5-phosphoribosylamino)-pyrimidine 2-aminohydrolase (rxn02475_c0), EC 3.5.4.26
   H2O + H+ + 2,5-Diamino-6-(5'-phosphoribosylamino)-4-pyrimidineone -> NH3 + 5-Amino-6--5-phosphoribosylaminouracil  (cytosol)
   Genes: NZ_CP035385_1_1003253_1004329

3. 2,5-diamino-6-(5-phospho-D-ribitylamino)pyrimidin-4(3H)-one:NAD+ 1'-oxidoreductase (rxn10504_c0), EC 1.1.1.302
   H+ + NADH + 2,5-Diamino-6-(5'-phosphoribosylamino)-4-pyrimidineone <-> NAD + 2,5-diamino-6-ribitylamino-4(3H)-pyrimidinone 5'-phosphate  (cytosol)

4. 2,5-diamino-6-(5-phospho-D-ribitylamino)pyrimidin-4(3H)-one:NADP+ 1'-oxidoreductase (rxn10505_c0), EC 1.1.1.302
   H+ + NADPH + 2,5-Diamino-6-(5'-phosphoribosylamino)-4-pyrimidineone <-> NADP + 2,5-diamino-6-ribitylamino-4(3H)-pyrimidinone 5'-phosphate  (cytosol)

5. 2,5-diamino-6-ribitylamino-4(3H)-pyrimidinone 5'-phosphate deaminase (rxn10506_c0), EC 3.5.4.26
   H2O + H+ + 2,5-diamino-6-ribitylamino-4(3H)-pyrimidinone 5'-phosphate -> NH3 + 5-Amino-6--5-phosphoribitylaminouracil  (cytosol)
   Genes: NZ_CP035385_1_1003253_1004329

6. pyrimidine phosphatase (rxn05039_c0), EC 3.1.3.104
   H2O + 5-Amino-6--5-phosphoribitylaminouracil -> Phosphate + 4--1-D-Ribitylamino-5-aminouracil  (cytosol)

7. 5-amino-6-(D-ribitylamino)uracil butanedionetransferase (rxn03080_c0), EC 2.5.1.78
   4--1-D-Ribitylamino-5-aminouracil + 3-4-dihydroxy-2-butanone4-phosphate <-> 2 H2O + Phosphate + H+ + 6-7-Dimethyl-8--1-D-ribityllumazine  (cytosol)
   Genes: NZ_CP035385_1_1004444_1004908

8. 6,7-Dimethyl-8-(1-D-ribityl)lumazine:6,7-dimethyl-8-(1-D-ribityl)lumazine 2,3-butanediyltransferase (rxn00048_c0), EC 2.5.1.9
   H+ + 2 6-7-Dimethyl-8--1-D-ribityllumazine -> Riboflavin + 4--1-D-Ribitylamino-5-aminouracil  (cytosol)
   Genes: NZ_CP035385_1_2012741_2013337

9. ATP:riboflavin 5'-phosphotransferase (rxn00392_c0), EC 2.7.1.26
   Riboflavin + ATP -> H+ + ADP + FMN  (cytosol)

10. ATP:FMN adenylyltransferase (rxn00122_c0), EC 2.7.7.2
   ATP + FMN <-> PPi + FAD  (cytosol)

11. D-ribulose 5-phosphate formate-lyase (L-3,4-dihydroxybutan-2-one 4-phosphate-forming) (rxn05040_c0), EC 4.1.99.12
   D-Ribulose5-phosphate -> H+ + Formate + 3-4-dihydroxy-2-butanone4-phosphate  (cytosol)
   Genes: NZ_CP035385_1_4075442_4074804